Metabolic pathways - Paenibacillus lautus (part 4 of 8)
KEGG pathway plw01100
Organism: Paenibacillus lautus (Prokaryotes > Bacteria > Bacilli > Paenibacillus)
Projected from a reference pathway through KEGG orthologs, so not all of it need apply to this organism.

Heme biosynthesis, plants and bacteria, glutamate => heme (module M00121, partly present):
1) L-Glutamate <=> L-Glutamyl-tRNA(Glu). tRNA(Glu) + L-Glutamate + ATP <=> L-Glutamyl-tRNA(Glu) + Diphosphate + AMP (R05578, EC 6.1.1.17, 6.1.1.24). Catalysed by glutamyl-tRNA synthetase: D5F53_10060; nondiscriminating glutamyl-tRNA synthetase: D5F53_01025.
2) L-Glutamyl-tRNA(Glu) <=> (S)-4-Amino-5-oxopentanoate. Reaction R04109 (D5F53_22140), as in step 1 of module M00926.
3) (S)-4-Amino-5-oxopentanoate <=> 5-Aminolevulinate. Reaction R02272 (hemL, D5F53_25190), as in step 2 of module M00926.
4) 5-Aminolevulinate <=> Porphobilinogen. Reaction R00036 (D5F53_22115), as in step 3 of module M00926.
5) Porphobilinogen <=> Hydroxymethylbilane. Reaction R00084 (D5F53_22125), as in step 4 of module M00926.
6) Hydroxymethylbilane <=> Uroporphyrinogen III. Reaction R03165 (D5F53_31870, cobA), as in step 5 of module M00926.
7) Uroporphyrinogen III <=> Coproporphyrinogen III. Reaction R03197 (hemE), as in step 6 of module M00926.
8) Coproporphyrinogen III <=> Protoporphyrinogen IX. Reaction R03220 or R06895. No gene is listed for this step.
9) Protoporphyrinogen IX <=> Protoporphyrin. Protoporphyrinogen IX + 3 Oxygen <=> Protoporphyrin + 3 Hydrogen peroxide (R03222, EC 1.3.3.4). Catalysed by protoporphyrinogen/coproporphyrinogen III oxidase: D5F53_11080.
10) Protoporphyrin <=> Heme. Protoporphyrin + Fe2+ <=> Heme + 2 H+ (R00310, EC 4.98.1.1). Catalysed by protoporphyrin/coproporphyrin ferrochelatase: D5F53_07070.

De novo pyrimidine biosynthesis, glutamine (+ PRPP) => UMP (module M00051, partly present):
1) L-Glutamine <=> Carbamoyl phosphate. 2 ATP + L-Glutamine + HCO3- + H2O <=> 2 ADP + Orthophosphate + L-Glutamate + Carbamoyl phosphate (R00575, EC 6.3.5.5). Catalysed by carbamoyl-phosphate synthase large subunit: D5F53_20420; carbamoyl-phosphate synthase small subunit: D5F53_20425.
2) Carbamoyl phosphate <=> N-Carbamoyl-L-aspartate. Carbamoyl phosphate + L-Aspartate <=> Orthophosphate + N-Carbamoyl-L-aspartate (R01397, EC 2.1.3.2). Catalysed by aspartate carbamoyltransferase catalytic subunit: D5F53_20435.
3) N-Carbamoyl-L-aspartate <=> (S)-Dihydroorotate. (S)-Dihydroorotate + H2O <=> N-Carbamoyl-L-aspartate (R01993, EC 3.5.2.3). Catalysed by dihydroorotase: D5F53_00940, D5F53_20430.
4) (S)-Dihydroorotate <=> Orotate. (S)-Dihydroorotate + Quinone <=> Orotate + Hydroquinone (R01868, EC 1.3.5.2). Catalysed by dihydroorotate dehydrogenase: D5F53_07260. Alternatively: (S)-Dihydroorotate + NAD+ <=> Orotate + H+ + NADH (R01869, EC 1.3.1.14). Catalysed by dihydroorotate dehydrogenase electron transfer subunit: D5F53_27510; dihydroorotate dehydrogenase (NAD+) catalytic subunit: D5F53_27515.
5) Orotate + 5-Phospho-alpha-D-ribose 1-diphosphate <=> Orotidine 5'-phosphate. Orotidine 5'-phosphate + Diphosphate <=> Orotate + 5-Phospho-alpha-D-ribose 1-diphosphate (R01870, EC 2.4.2.10). Catalysed by orotate phosphoribosyltransferase: D5F53_20410.
6) Orotidine 5'-phosphate <=> UMP. Orotidine 5'-phosphate <=> UMP + CO2 (R00965, EC 4.1.1.23). Catalysed by orotidine-5'-phosphate decarboxylase: D5F53_20415.

Siroheme biosynthesis, glutamyl-tRNA => siroheme (module M00846, partly present):
1) L-Glutamyl-tRNA(Glu) <=> (S)-4-Amino-5-oxopentanoate. Reaction R04109 (D5F53_22140), as in step 1 of module M00926.
2) (S)-4-Amino-5-oxopentanoate <=> 5-Aminolevulinate. Reaction R02272 (hemL, D5F53_25190), as in step 2 of module M00926.
3) 5-Aminolevulinate <=> Porphobilinogen. Reaction R00036 (D5F53_22115), as in step 3 of module M00926.
4) Porphobilinogen <=> Hydroxymethylbilane. Reaction R00084 (D5F53_22125), as in step 4 of module M00926.
5) Hydroxymethylbilane <=> Uroporphyrinogen III. Reaction R03165 (D5F53_31870, cobA), as in step 5 of module M00926.
6) Uroporphyrinogen III <=> Precorrin 2. 2 S-Adenosyl-L-methionine + Uroporphyrinogen III <=> 2 S-Adenosyl-L-homocysteine + Precorrin 2 (R03194, EC 2.1.1.107). Catalysed by uroporphyrin-III C-methyltransferase: cobA (D5F53_16715); uroporphyrinogen III methyltransferase / synthase: cobA.
7) Precorrin 2 <=> Sirohydrochlorin. Precorrin 2 + NAD+ <=> Sirohydrochlorin + NADH + H+ (R03947, EC 1.3.1.76). Catalysed by precorrin-2 dehydrogenase: D5F53_22130.
8) Sirohydrochlorin <=> Siroheme. Reaction R02864. No gene is listed for this step.

Tryptophan biosynthesis, chorismate => tryptophan (module M00023, partly present):
1) Chorismate <=> Anthranilate. Chorismate + Ammonia <=> Anthranilate + Pyruvate + H2O (R00985, EC 4.1.3.27). Catalysed by anthranilate synthase component I: trpE (D5F53_18615). Alternatively: Chorismate + L-Glutamine <=> Anthranilate + Pyruvate + L-Glutamate (R00986, EC 4.1.3.27). Catalysed by anthranilate synthase component I: trpE.
2) Anthranilate <=> N-(5-Phospho-D-ribosyl)anthranilate. N-(5-Phospho-D-ribosyl)anthranilate + Diphosphate <=> Anthranilate + 5-Phospho-alpha-D-ribose 1-diphosphate (R01073, EC 2.4.2.18). Catalysed by anthranilate phosphoribosyltransferase: D5F53_16740, trpD (D5F53_18610).
3) N-(5-Phospho-D-ribosyl)anthranilate <=> 1-(2-Carboxyphenylamino)-1-deoxy-D-ribulose 5-phosphate (R03509, EC 5.3.1.24). Catalysed by phosphoribosylanthranilate isomerase: D5F53_18600.
4) 1-(2-Carboxyphenylamino)-1-deoxy-D-ribulose 5-phosphate <=> Indoleglycerol phosphate. 1-(2-Carboxyphenylamino)-1-deoxy-D-ribulose 5-phosphate <=> Indoleglycerol phosphate + CO2 + H2O (R03508, EC 4.1.1.48). Catalysed by indole-3-glycerol phosphate synthase: trpC (D5F53_18605).
5) Indoleglycerol phosphate <=> L-Tryptophan. L-Serine + Indoleglycerol phosphate <=> L-Tryptophan + D-Glyceraldehyde 3-phosphate + H2O (R02722, EC 4.2.1.20). Catalysed by tryptophan synthase alpha chain: D5F53_18590; tryptophan synthase beta chain: trpB (D5F53_18595).

Pimeloyl-ACP biosynthesis, BioC-BioH pathway, malonyl-ACP => pimeloyl-ACP (module M00572, partly present):
1) Malonyl-[acyl-carrier protein] <=> Malonyl-[acp] methyl ester. Reaction R09543. No gene is listed for this step.
2) Malonyl-[acp] methyl ester <=> 3-Ketoglutaryl-[acp] methyl ester. Malonyl-[acp] methyl ester + Malonyl-[acyl-carrier protein] <=> 3-Ketoglutaryl-[acp] methyl ester + CO2 + Acyl-carrier protein (R10115, EC 2.3.1.179). Catalysed by 3-oxoacyl-[acyl-carrier-protein] synthase II: fabF.
3) 3-Ketoglutaryl-[acp] methyl ester <=> 3-Hydroxyglutaryl-[acp] methyl ester. 3-Ketoglutaryl-[acp] methyl ester + NADPH + H+ <=> 3-Hydroxyglutaryl-[acp] methyl ester + NADP+ (R10116, EC 1.1.1.100). Catalysed by 3-oxoacyl-[acyl-carrier protein] reductase: D5F53_02760, D5F53_04960, D5F53_05470, fabG, D5F53_09670, D5F53_11345, D5F53_11785, D5F53_12860, D5F53_16205, D5F53_28310, D5F53_31075.
4) 3-Hydroxyglutaryl-[acp] methyl ester <=> Enoylglutaryl-[acp] methyl ester. 3-Hydroxyglutaryl-[acp] methyl ester <=> Enoylglutaryl-[acp] methyl ester + H2O (R10117, EC 4.2.1.59). Catalysed by 3-hydroxyacyl-[acyl-carrier-protein] dehydratase: fabZ.
5) Enoylglutaryl-[acp] methyl ester <=> Glutaryl-[acp] methyl ester. Reaction R10118. No gene is listed for this step.
6) Glutaryl-[acp] methyl ester <=> 3-Ketopimeloyl-[acp] methyl ester. Glutaryl-[acp] methyl ester + Malonyl-[acyl-carrier protein] <=> 3-Ketopimeloyl-[acp] methyl ester + CO2 + Acyl-carrier protein (R10119, EC 2.3.1.179). Catalysed by 3-oxoacyl-[acyl-carrier-protein] synthase II: fabF.
7) 3-Ketopimeloyl-[acp] methyl ester <=> 3-Hydroxypimeloyl-[acp] methyl ester. 3-Ketopimeloyl-[acp] methyl ester + NADPH + H+ <=> 3-Hydroxypimeloyl-[acp] methyl ester + NADP+ (R10120, EC 1.1.1.100). Catalysed by 3-oxoacyl-[acyl-carrier protein] reductase: D5F53_02760, D5F53_04960, D5F53_05470, fabG, D5F53_09670, D5F53_11345, D5F53_11785, D5F53_12860, D5F53_16205, D5F53_28310, D5F53_31075.
8) 3-Hydroxypimeloyl-[acp] methyl ester <=> Enoylpimeloyl-[acp] methyl ester. 3-Hydroxypimeloyl-[acp] methyl ester <=> Enoylpimeloyl-[acp] methyl ester + H2O (R10121, EC 4.2.1.59). Catalysed by 3-hydroxyacyl-[acyl-carrier-protein] dehydratase: fabZ.
9) Enoylpimeloyl-[acp] methyl ester <=> Pimeloyl-[acyl-carrier protein] methyl ester. Reaction R10122. No gene is listed for this step.
10) Pimeloyl-[acyl-carrier protein] methyl ester <=> Pimeloyl-[acyl-carrier protein]. Reaction R09725. No gene is listed for this step.

Methylcitrate cycle (module M00982, partly present):
1) Oxaloacetate + Propanoyl-CoA <=> 2-Methylcitrate. 2-Methylcitrate + CoA <=> Propanoyl-CoA + Oxaloacetate + H2O (R00931, EC 2.3.3.5). Catalysed by 2-methylcitrate synthase: D5F53_05270.
2) 2-Methylcitrate <=> 2-Methyl-trans-aconitate. Reaction R11263. No gene is listed for this step.
3) 2-Methyl-trans-aconitate <=> (Z)-But-2-ene-1,2,3-tricarboxylate. Reaction R11264. No gene is listed for this step.
4) (Z)-But-2-ene-1,2,3-tricarboxylate <=> (2S,3R)-3-Hydroxybutane-1,2,3-tricarboxylate. (2S,3R)-3-Hydroxybutane-1,2,3-tricarboxylate <=> (Z)-But-2-ene-1,2,3-tricarboxylate + H2O (R04425, EC 4.2.1.99). Catalysed by aconitate hydratase A / 2-methylisocitrate dehydratase: acnA.
5) (2S,3R)-3-Hydroxybutane-1,2,3-tricarboxylate <=> Succinate. Reaction R00409. No gene is listed for this step.
6) Succinate <=> Fumarate. Reaction R02164 (D5F53_02880, D5F53_02885, D5F53_02875), as in step 8 of module M00009.
7) Fumarate <=> (S)-Malate. Reaction R01082 (D5F53_05300, fumC), as in step 9 of module M00009.
8) (S)-Malate <=> Oxaloacetate. Reaction R00342 (mdh), as in step 10 of module M00009. Alternatively: Reaction R00361 (D5F53_15765), as in step 10 of module M00009.

Glucuronate degradation, glucuronate => pyruvate + glyceraldehyde-3P (module M00061, partly present):
1) D-Glucuronate <=> D-Fructuronate (R01482, EC 5.3.1.12). Catalysed by glucuronate isomerase: D5F53_09635, D5F53_31295.
2) D-Fructuronate <=> D-Mannonate. Reaction R02454. No gene is listed for this step.
3) D-Mannonate <=> 2-Dehydro-3-deoxy-D-gluconate. D-Mannonate <=> 2-Dehydro-3-deoxy-D-gluconate + H2O (R05606, EC 4.2.1.8). Catalysed by mannonate dehydratase: uxuA (D5F53_31285).
4) 2-Dehydro-3-deoxy-D-gluconate <=> 2-Dehydro-3-deoxy-6-phospho-D-gluconate. Reaction R01541 (D5F53_00955, D5F53_04740), as in step 4 of module M00631.
5) 2-Dehydro-3-deoxy-6-phospho-D-gluconate <=> Pyruvate + D-Glyceraldehyde 3-phosphate. Reaction R05605 (eda), as in step 5 of module M00631.

Adenine ribonucleotide degradation, AMP => Urate (module M00958, partly present):
1) AMP <=> IMP. Reaction R00181. No gene is listed for this step.
2) IMP <=> Inosine. IMP + H2O <=> Inosine + Orthophosphate (R01126, EC 3.1.3.5). Catalysed by 5'-nucleotidase: D5F53_17030.
3) From the substrate of step 1: AMP <=> Adenosine. AMP + H2O <=> Adenosine + Orthophosphate (R00183, EC 3.1.3.5). Catalysed by 5'-nucleotidase: D5F53_17030.
4) Adenosine <=> Inosine. Adenosine + H2O <=> Inosine + Ammonia (R01560, EC 3.5.4.4). Catalysed by purine-nucleoside/S-methyl-5'-thioadenosine phosphorylase / adenosine deaminase: pgeF.
5) Inosine <=> Hypoxanthine. Inosine + Orthophosphate <=> Hypoxanthine + alpha-D-Ribose 1-phosphate (R01863, EC 2.4.2.1). Catalysed by purine-nucleoside phosphorylase: D5F53_18950; purine-nucleoside phosphorylase: deoD (D5F53_01750), deoD (D5F53_30555); purine-nucleoside/S-methyl-5'-thioadenosine phosphorylase / adenosine deaminase: pgeF; purine/pyrimidine-nucleoside phosphorylase: D5F53_03940.
6) Hypoxanthine <=> Xanthine. Reaction R01768 or R01769. No gene is listed for this step.
7) Xanthine <=> Urate. Reaction R02103 or R02107. No gene is listed for this step.

Menaquinone biosynthesis, futalosine pathway (module M00930, partly present):
1) Chorismate <=> 3-[(1-Carboxyvinyl)oxy]benzoate. Reaction R10666. No gene is listed for this step.
2) 3-[(1-Carboxyvinyl)oxy]benzoate <=> 6-Amino-6-deoxyfutalosine. S-Adenosyl-L-methionine + 3-[(1-Carboxyvinyl)oxy]benzoate + H2O <=> 6-Amino-6-deoxyfutalosine + L-Methionine + HCO3- (R10667, EC 2.5.1.120). Catalysed by aminodeoxyfutalosine synthase: mqnE (D5F53_02780).
3) 6-Amino-6-deoxyfutalosine <=> Futalosine. Reaction R10695. No gene is listed for this step.
4) Futalosine <=> Dehypoxanthine futalosine. Futalosine + H2O <=> Dehypoxanthine futalosine + Hypoxanthine (R08587, EC 3.2.2.26). Catalysed by futalosine hydrolase: D5F53_22705.
5) Dehypoxanthine futalosine <=> Cyclic dehypoxanthine futalosine. Dehypoxanthine futalosine + S-Adenosyl-L-methionine <=> Cyclic dehypoxanthine futalosine + 5'-Deoxyadenosine + L-Methionine (R08588, EC 1.21.98.1). Catalysed by cyclic dehypoxanthinyl futalosine synthase: mqnC (D5F53_04480).
6) Cyclic dehypoxanthine futalosine <=> 1,4-Dihydroxy-6-naphthoate. Cyclic dehypoxanthine futalosine <=> 1,4-Dihydroxy-6-naphthoate + Glycerone (R08589, EC 4.1.99.29). Catalysed by 5,8-dihydroxy-2-naphthoate synthase: D5F53_22710.

Phenylalanine biosynthesis, chorismate => phenylpyruvate => phenylalanine (module M00024, partly present):
1) Chorismate <=> Prephenate (R01715, EC 5.4.99.5). Catalysed by chorismate mutase: aroH (D5F53_18620); chorismate mutase: D5F53_21970; 3-deoxy-7-phosphoheptulonate synthase / chorismate mutase: aroF.
2) Prephenate <=> Phenylpyruvate. Prephenate <=> Phenylpyruvate + H2O + CO2 (R01373, EC 4.2.1.51, 4.2.1.91). Catalysed by cyclohexadienyl dehydratase: D5F53_25650; prephenate dehydratase: D5F53_21950.
3) Phenylpyruvate <=> L-Phenylalanine. L-Phenylalanine + 2-Oxoglutarate <=> Phenylpyruvate + L-Glutamate (R00694, EC 2.6.1.9). Catalysed by histidinol-phosphate aminotransferase: D5F53_16800, D5F53_18585.

Tyrosine biosynthesis, chorismate => HPP => tyrosine (module M00025, partly present):
1) Chorismate <=> Prephenate. Reaction R01715 (aroH, D5F53_21970, aroF), as in step 1 of module M00024.
2) Prephenate <=> 3-(4-Hydroxyphenyl)pyruvate. Prephenate + NAD+ <=> 3-(4-Hydroxyphenyl)pyruvate + CO2 + NADH + H+ (R01728, EC 1.3.1.12). Catalysed by prephenate dehydrogenase: D5F53_18580.
3) 3-(4-Hydroxyphenyl)pyruvate <=> L-Tyrosine. L-Tyrosine + 2-Oxoglutarate <=> 3-(4-Hydroxyphenyl)pyruvate + L-Glutamate (R00734, EC 2.6.1.9). Catalysed by histidinol-phosphate aminotransferase: D5F53_16800, D5F53_18585.

C1-unit interconversion, prokaryotes (module M00140, partly present):
1) Tetrahydrofolate <=> 5,10-Methylenetetrahydrofolate. 5,10-Methylenetetrahydrofolate + Glycine + H2O <=> Tetrahydrofolate + L-Serine (R00945, EC 2.1.2.1). Catalysed by glycine hydroxymethyltransferase: D5F53_00265.
2) 5,10-Methylenetetrahydrofolate <=> 5,10-Methenyltetrahydrofolate. 5,10-Methylenetetrahydrofolate + NADP+ <=> 5,10-Methenyltetrahydrofolate + NADPH (R01220, EC 1.5.1.5). Catalysed by methylenetetrahydrofolate dehydrogenase (NADP+) / methenyltetrahydrofolate cyclohydrolase: D5F53_10905, folD (D5F53_19120).
3) 5,10-Methenyltetrahydrofolate <=> 10-Formyltetrahydrofolate. 5,10-Methenyltetrahydrofolate + H2O <=> 10-Formyltetrahydrofolate + H+ (R01655, EC 3.5.4.9). Catalysed by methylenetetrahydrofolate dehydrogenase (NADP+) / methenyltetrahydrofolate cyclohydrolase: D5F53_10905, folD.
4) 10-Formyltetrahydrofolate <=> Tetrahydrofolate. Reaction R00943. No gene is listed for this step.

Assimilatory sulfate reduction, sulfate => H2S (module M00176, partly present):
1) Sulfate <=> Adenylyl sulfate. ATP + Sulfate <=> Diphosphate + Adenylyl sulfate (R00529, EC 2.7.7.4). Catalysed by sulfate adenylyltransferase: sat (D5F53_01325).
2) Adenylyl sulfate <=> 3'-Phosphoadenylyl sulfate. Reaction R00509. No gene is listed for this step.
3) 3'-Phosphoadenylyl sulfate <=> Sulfite. Thioredoxin + 3'-Phosphoadenylyl sulfate <=> Thioredoxin disulfide + Sulfite + Adenosine 3',5'-bisphosphate (R02021, EC 1.8.4.8). Catalysed by phosphoadenosine phosphosulfate reductase: D5F53_01320.
4) Sulfite <=> Hydrogen sulfide. Hydrogen sulfide + 3 NADP+ + 3 H2O <=> Sulfite + 3 NADPH + 3 H+ (R00858, EC 1.8.1.2). Catalysed by sulfite reductase (NADPH) flavoprotein alpha-component: D5F53_11600; sulfite reductase (NADPH) hemoprotein beta-component: cysI (D5F53_11605).

Isoleucine biosynthesis, pyruvate => 2-oxobutanoate (module M00535, partly present):
1) Pyruvate <=> (R)-2-Methylmalate. Reaction R07399. No gene is listed for this step.
2) (R)-2-Methylmalate <=> 2-Methylmaleate. (R)-2-Methylmalate <=> 2-Methylmaleate + H2O (R03896, EC 4.2.1.35). Catalysed by 3-isopropylmalate/(R)-2-methylmalate dehydratase large subunit: leuC; 3-isopropylmalate/(R)-2-methylmalate dehydratase small subunit: leuD.
3) 2-Methylmaleate <=> D-erythro-3-Methylmalate. 2-Methylmaleate + H2O <=> D-erythro-3-Methylmalate (R03898, EC 4.2.1.35). Catalysed by 3-isopropylmalate/(R)-2-methylmalate dehydratase large subunit: leuC; 3-isopropylmalate/(R)-2-methylmalate dehydratase small subunit: leuD.
4) D-erythro-3-Methylmalate <=> 2-Oxobutanoate. 2-Oxobutanoate + CO2 + NADH + H+ <=> D-erythro-3-Methylmalate + NAD+ (R00994, EC 1.1.1.85). Catalysed by 3-isopropylmalate dehydrogenase: leuB.

Guanine ribonucleotide degradation, GMP => Urate (module M00959, partly present):
1) GMP <=> Guanosine. GMP + H2O <=> Guanosine + Orthophosphate (R01227, EC 3.1.3.5). Catalysed by 5'-nucleotidase: D5F53_17030.
2) Guanosine <=> Guanine. Guanosine + Orthophosphate <=> Guanine + alpha-D-Ribose 1-phosphate (R02147, EC 2.4.2.1). Catalysed by purine-nucleoside phosphorylase: D5F53_18950; purine-nucleoside phosphorylase: deoD; purine-nucleoside/S-methyl-5'-thioadenosine phosphorylase / adenosine deaminase: pgeF; purine/pyrimidine-nucleoside phosphorylase: D5F53_03940.
3) Guanine <=> Xanthine. Guanine + H2O <=> Xanthine + Ammonia (R01676, EC 3.5.4.3). Catalysed by guanine deaminase: D5F53_11980, guaD (D5F53_24285).
4) Xanthine <=> Urate. Reaction R02103 or R02107. No gene is listed for this step.

GDP-D-Rha4N biosynthesis, Fru-6P => GDP-D-Rha4N (module M01006, partly present):
1) D-Fructose 6-phosphate <=> D-Mannose 6-phosphate. D-Mannose 6-phosphate <=> D-Fructose 6-phosphate (R00772, EC 5.3.1.8). Catalysed by mannose-6-phosphate isomerase: D5F53_04210.
2) D-Mannose 6-phosphate <=> D-Mannose 1-phosphate. Reaction R01818. No gene is listed for this step.
3) D-Mannose 1-phosphate <=> GDP-mannose. GTP + D-Mannose 1-phosphate <=> Diphosphate + GDP-mannose (R00885, EC 2.7.7.13). Catalysed by mannose-1-phosphate guanylyltransferase: D5F53_27980.
4) GDP-mannose <=> GDP-4-dehydro-6-deoxy-D-mannose. Reaction R00888. No gene is listed for this step.
5) GDP-4-dehydro-6-deoxy-D-mannose <=> GDP-4-amino-4,6-dideoxy-alpha-D-mannose. GDP-4-amino-4,6-dideoxy-alpha-D-mannose + 2-Oxoglutarate <=> GDP-4-dehydro-6-deoxy-D-mannose + L-Glutamate (R10460, EC 2.6.1.102). Catalysed by perosamine synthetase: D5F53_13180.

Glutathione biosynthesis, glutamate => glutathione (module M00118, partly present):
1) L-Glutamate <=> gamma-L-Glutamyl-L-cysteine. ATP + L-Glutamate + L-Cysteine <=> ADP + Orthophosphate + gamma-L-Glutamyl-L-cysteine (R00894, EC 6.3.2.2). Catalysed by glutamate---cysteine ligase: gshB (D5F53_14700), gshB (D5F53_32785).
2) gamma-L-Glutamyl-L-cysteine <=> Glutathione. ATP + gamma-L-Glutamyl-L-cysteine + Glycine <=> ADP + Orthophosphate + Glutathione (R00497, EC 6.3.2.3). Catalysed by glutamate---cysteine ligase / glutathione synthase: gshB.

Acylglycerol degradation (module M00098, partly present):
1) Triacylglycerol <=> 1,2-Diacyl-sn-glycerol. Triacylglycerol + H2O <=> 1,2-Diacyl-sn-glycerol + Fatty acid (R02250, EC 3.1.1.3). Catalysed by triacylglycerol lipase: D5F53_07890.
2) 1,2-Diacyl-sn-glycerol <=> 1-Acylglycerol. 1,2-Diacyl-sn-glycerol + H2O <=> 1-Acylglycerol + Fatty acid (R02687, EC 3.1.1.3). Catalysed by triacylglycerol lipase: D5F53_07890.
3) 1-Acylglycerol <=> Glycerol. Reaction R01351. No gene is listed for this step.

Glycogen degradation, glycogen => glucose-6P (module M00855, partly present):
1) Starch <=> D-Glucose 1-phosphate. Starch + Orthophosphate <=> Amylose + D-Glucose 1-phosphate (R02111, EC 2.4.1.1). Catalysed by glycogen phosphorylase: D5F53_22290; pullulanase: pulA (D5F53_10275), pulA (D5F53_21505).
2) D-Glucose 1-phosphate <=> D-Glucose 6-phosphate (R08639, EC 5.4.2.2). Catalysed by phosphoglucomutase: D5F53_00385, D5F53_26620.

UDP-GalNAcA biosynthesis, UDP-GlcNAc => UDP-GalNAcA (module M01036, partly present):
1) UDP-N-acetyl-alpha-D-glucosamine <=> UDP-N-acetyl-2-amino-2-deoxy-D-glucuronate. UDP-N-acetyl-alpha-D-glucosamine + 2 NAD+ + H2O <=> UDP-N-acetyl-2-amino-2-deoxy-D-glucuronate + 2 NADH + 2 H+ (R00421, EC 1.1.1.136). Catalysed by UDP-N-acetyl-D-glucosamine/UDP-N-acetyl-D-galactosamine dehydrogenase: D5F53_19465; UDP-N-acetyl-D-glucosamine dehydrogenase: D5F53_19485.
2) UDP-N-acetyl-2-amino-2-deoxy-D-glucuronate <=> UDP-N-acetyl-D-galactosaminuronic acid. Reaction R08706. No gene is listed for this step.
3) From the substrate of step 1: UDP-N-acetyl-alpha-D-glucosamine <=> UDP-N-acetyl-D-galactosamine. Reaction R00418. No gene is listed for this step.
4) UDP-N-acetyl-D-galactosamine <=> UDP-N-acetyl-D-galactosaminuronic acid. UDP-N-acetyl-D-galactosamine + 2 NAD+ + H2O <=> UDP-N-acetyl-D-galactosaminuronic acid + 2 NADH + 2 H+ (R06894, EC 1.1.1.-). Catalysed by UDP-N-acetyl-D-glucosamine/UDP-N-acetyl-D-galactosamine dehydrogenase: D5F53_19465.

Further reactions:
(S)-3-Hydroxyhexadecanoyl-CoA <=> 3-Oxopalmitoyl-CoA. (S)-3-Hydroxyhexadecanoyl-CoA + NAD+ <=> 3-Oxopalmitoyl-CoA + NADH + H+ (R04737, EC 1.1.1.35). Catalysed by 3-hydroxyacyl-CoA dehydrogenase: D5F53_28270.
3-Oxopalmitoyl-CoA <=> Tetradecanoyl-CoA + Acetyl-CoA. Tetradecanoyl-CoA + Acetyl-CoA <=> CoA + 3-Oxopalmitoyl-CoA (R03991, EC 2.3.1.16). Catalysed by acetyl-CoA acyltransferase: D5F53_28260.
(S)-3-Hydroxytetradecanoyl-CoA <=> 3-Oxotetradecanoyl-CoA. (S)-3-Hydroxytetradecanoyl-CoA + NAD+ <=> 3-Oxotetradecanoyl-CoA + NADH (R04739, EC 1.1.1.35). Catalysed by 3-hydroxyacyl-CoA dehydrogenase: D5F53_28270.
3-Oxotetradecanoyl-CoA <=> Lauroyl-CoA + Acetyl-CoA. Lauroyl-CoA + Acetyl-CoA <=> CoA + 3-Oxotetradecanoyl-CoA (R03858, EC 2.3.1.16). Catalysed by acetyl-CoA acyltransferase: D5F53_28260.
(S)-3-Hydroxydodecanoyl-CoA <=> 3-Oxododecanoyl-CoA. (S)-3-Hydroxydodecanoyl-CoA + NAD+ <=> 3-Oxododecanoyl-CoA + NADH + H+ (R04741, EC 1.1.1.35). Catalysed by 3-hydroxyacyl-CoA dehydrogenase: D5F53_28270.
3-Oxododecanoyl-CoA <=> Decanoyl-CoA + Acetyl-CoA. Decanoyl-CoA + Acetyl-CoA <=> CoA + 3-Oxododecanoyl-CoA (R04742, EC 2.3.1.16). Catalysed by acetyl-CoA acyltransferase: D5F53_28260.
(S)-Hydroxydecanoyl-CoA <=> 3-Oxodecanoyl-CoA. (S)-Hydroxydecanoyl-CoA + NAD+ <=> 3-Oxodecanoyl-CoA + NADH + H+ (R04743, EC 1.1.1.35). Catalysed by 3-hydroxyacyl-CoA dehydrogenase: D5F53_28270.
3-Oxodecanoyl-CoA <=> Octanoyl-CoA + Acetyl-CoA. Octanoyl-CoA + Acetyl-CoA <=> CoA + 3-Oxodecanoyl-CoA (R03778, EC 2.3.1.16). Catalysed by acetyl-CoA acyltransferase: D5F53_28260.
(S)-3-Hydroxyoctanoyl-CoA <=> 3-Oxooctanoyl-CoA. (S)-3-Hydroxyoctanoyl-CoA + NAD+ <=> 3-Oxooctanoyl-CoA + NADH + H+ (R04745, EC 1.1.1.35). Catalysed by 3-hydroxyacyl-CoA dehydrogenase: D5F53_28270.
3-Oxooctanoyl-CoA <=> Hexanoyl-CoA + Acetyl-CoA. Hexanoyl-CoA + Acetyl-CoA <=> CoA + 3-Oxooctanoyl-CoA (R04747, EC 2.3.1.16). Catalysed by acetyl-CoA acyltransferase: D5F53_28260.
(S)-Hydroxyhexanoyl-CoA <=> 3-Oxohexanoyl-CoA. (S)-Hydroxyhexanoyl-CoA + NAD+ <=> 3-Oxohexanoyl-CoA + NADH + H+ (R04748, EC 1.1.1.35). Catalysed by 3-hydroxyacyl-CoA dehydrogenase: D5F53_28270.
3-Oxohexanoyl-CoA <=> Butanoyl-CoA + Acetyl-CoA. Acetyl-CoA + Butanoyl-CoA <=> CoA + 3-Oxohexanoyl-CoA (R01177, EC 2.3.1.16). Catalysed by acetyl-CoA acyltransferase: D5F53_28260.
(S)-3-Hydroxybutanoyl-CoA <=> Acetoacetyl-CoA. (S)-3-Hydroxybutanoyl-CoA + NAD+ <=> Acetoacetyl-CoA + NADH + H+ (R01975, EC 1.1.1.35). Catalysed by 3-hydroxyacyl-CoA dehydrogenase: D5F53_28270.
Acetoacetyl-CoA <=> Acetyl-CoA. 2 Acetyl-CoA <=> CoA + Acetoacetyl-CoA (R00238, EC 2.3.1.16). Catalysed by acetyl-CoA acyltransferase: D5F53_28260.
Propenoyl-CoA <=> Propanoyl-CoA. Propanoyl-CoA + NADP+ <=> Propenoyl-CoA + NADPH + H+ (R00919, EC 1.3.1.-). Catalysed by acrylyl-CoA reductase (NADPH): D5F53_09770.
trans,trans-Farnesyl diphosphate <=> Presqualene diphosphate. 2 trans,trans-Farnesyl diphosphate <=> Diphosphate + Presqualene diphosphate (R00702, EC 2.5.1.21). Catalysed by farnesyl-diphosphate farnesyltransferase: D5F53_12750.
Presqualene diphosphate <=> Squalene. Presqualene diphosphate + NADPH + H+ <=> Diphosphate + Squalene + NADP+ (R02872, EC 2.5.1.21). Catalysed by farnesyl-diphosphate farnesyltransferase: D5F53_12750.
Catechol <=> 2-Hydroxymuconate semialdehyde. Catechol + Oxygen <=> 2-Hydroxymuconate semialdehyde (R00816, EC 1.13.11.2). Catalysed by catechol 2,3-dioxygenase: D5F53_04150.
2-Hydroxymuconate <=> gamma-Oxalocrotonate (R03966, EC 5.3.2.6). Catalysed by 4-oxalocrotonate tautomerase: D5F53_11755.
4-Hydroxy-2-oxopentanoate <=> Pyruvate + Acetaldehyde. Acetaldehyde + Pyruvate <=> 4-Hydroxy-2-oxopentanoate (R00750, EC 4.1.3.39). Catalysed by 4-hydroxy 2-oxovalerate aldolase: D5F53_04325.
Acetaldehyde <=> Acetyl-CoA. Acetaldehyde + CoA + NAD+ <=> Acetyl-CoA + NADH + H+ (R00228, EC 1.2.1.10). Catalysed by acetaldehyde dehydrogenase / alcohol dehydrogenase: D5F53_19330.
4-Methylcatechol <=> 2-Hydroxy-5-methyl-cis,cis-muconic semialdehyde. 4-Methylcatechol + Oxygen <=> 2-Hydroxy-5-methyl-cis,cis-muconic semialdehyde (R05295, EC 1.13.11.2). Catalysed by catechol 2,3-dioxygenase: D5F53_04150.
2-Hydroxy-5-methyl-cis,cis-muconate <=> 2-Oxo-5-methyl-cis-muconate (R05389, EC 5.3.2.6). Catalysed by 4-oxalocrotonate tautomerase: D5F53_11755.
3-Oxo-OPC8-CoA <=> OPC6-CoA. OPC6-CoA + Acetyl-CoA <=> CoA + 3-Oxo-OPC8-CoA (R07891, EC 2.3.1.16). Catalysed by acetyl-CoA acyltransferase: D5F53_28260.
3-Oxo-OPC6-CoA <=> OPC4-CoA. OPC4-CoA + Acetyl-CoA <=> CoA + 3-Oxo-OPC6-CoA (R07895, EC 2.3.1.16). Catalysed by acetyl-CoA acyltransferase: D5F53_28260.
3-Oxo-OPC4-CoA <=> (+)-7-Isojasmonic acid CoA. (+)-7-Isojasmonic acid CoA + Acetyl-CoA <=> CoA + 3-Oxo-OPC4-CoA (R07899, EC 2.3.1.16). Catalysed by acetyl-CoA acyltransferase: D5F53_28260.
Phosphoenolpyruvate <=> Oxaloacetate. Orthophosphate + Oxaloacetate <=> H2O + Phosphoenolpyruvate + CO2 (R00345, EC 4.1.1.31). Catalysed by phosphoenolpyruvate carboxylase: D5F53_01450.
2-Oxoglutarate <=> L-Glutamate. L-Glutamate + NADP+ + H2O <=> 2-Oxoglutarate + Ammonia + NADPH + H+ (R00248, EC 1.4.1.13, 1.4.1.4). Catalysed by glutamate dehydrogenase (NADP+): D5F53_04945; glutamate synthase (NADPH) large chain: D5F53_03330; glutamate synthase (NADPH) small chain: D5F53_17605.
trans-Anhydromevalonate 5-phosphate <=> Isopentenyl phosphate. trans-Anhydromevalonate 5-phosphate <=> Isopentenyl phosphate + CO2 (R12895, EC 4.1.1.126). Catalysed by flavin prenyltransferase: D5F53_18650.
5-Oxopentanoate <=> Glutarate. 5-Oxopentanoate + NAD+ + H2O <=> Glutarate + NADH + H+ (R02401, EC 1.2.1.20). Catalysed by succinate-semialdehyde dehydrogenase / glutarate-semialdehyde dehydrogenase: D5F53_08770.
Chorismate <=> Isochorismate (R01717, EC 5.4.4.2). Catalysed by isochorismate synthase: dhbC (D5F53_07320).
L-Lysine <=> D-Lysine (R00460, EC 5.1.1.10). Catalysed by amino-acid racemase: D5F53_12270.
L-2-Aminoadipate <=> 2-Oxoadipate. L-2-Aminoadipate + 2-Oxoglutarate <=> 2-Oxoadipate + L-Glutamate (R01939, EC 2.6.1.39). Catalysed by 2-aminoadipate transaminase: D5F53_04635.
Hydrogenobyrinate a,c diamide <=> Cob(II)yrinate a,c diamide. Hydrogenobyrinate a,c diamide + Cobalt ion + ATP + H2O <=> Cob(II)yrinate a,c diamide + Orthophosphate + ADP + H+ (R05227, EC 6.6.1.2). Catalysed by cobaltochelatase CobN: D5F53_15495.
D-Glycerate <=> 2-Phospho-D-glycerate. D-Glycerate + ATP <=> 2-Phospho-D-glycerate + ADP (R08572, EC 2.7.1.165). Catalysed by glycerate 2-kinase: D5F53_31440.
2-Phosphoglycolate <=> Glycolate. 2-Phosphoglycolate + H2O <=> Glycolate + Orthophosphate (R01334, EC 3.1.3.18). Catalysed by phosphoglycolate phosphatase: D5F53_05155, D5F53_18385, D5F53_21575.
Glycolate + Oxygen <=> Glyoxylate + Hydrogen peroxide (R00475, EC 1.1.3.15). Catalysed by glycolate dehydrogenase FAD-linked subunit: D5F53_01820, D5F53_05720; glycolate dehydrogenase iron-sulfur subunit: D5F53_01825, D5F53_05715.
Glyoxylate + L-Glutamate <=> 2-Oxoglutarate + Glycine. Glycine + 2-Oxoglutarate <=> Glyoxylate + L-Glutamate (R00372, EC 2.6.1.44, 2.6.1.-). Catalysed by alanine-glyoxylate transaminase / (R)-3-amino-2-methylpropionate-pyruvate transaminase: D5F53_26405; 2-aminoadipate transaminase: D5F53_04635.
Glyoxylate <=> Glycine. L-Alanine + Glyoxylate <=> Pyruvate + Glycine (R00369, EC 2.6.1.44, 2.6.1.-). Catalysed by alanine-glyoxylate transaminase / (R)-3-amino-2-methylpropionate-pyruvate transaminase: D5F53_26405; 2-aminoadipate transaminase: D5F53_04635.
Uridine <=> alpha-D-Ribose 1-phosphate. Uridine + Orthophosphate <=> Uracil + alpha-D-Ribose 1-phosphate (R01876, EC 2.4.2.2, 2.4.2.3). Catalysed by pyrimidine-nucleoside phosphorylase: D5F53_01755; uridine phosphorylase: D5F53_23670; purine/pyrimidine-nucleoside phosphorylase: D5F53_03940.
D-Ribulose 1-phosphate <=> Glycerone phosphate. D-Ribulose 1-phosphate <=> Glycerone phosphate + Glycolaldehyde (R12696, EC 4.1.2.17). Catalysed by L-fuculose-phosphate aldolase: D5F53_10690, D5F53_15490.
Adenylyl-[sulfur-carrier protein] <=> Thiocarboxy-[sulfur-carrier protein]. [Enzyme]-S-sulfanylcysteine + Adenylyl-[sulfur-carrier protein] + Reduced acceptor <=> AMP + Thiocarboxy-[sulfur-carrier protein] + [Enzyme]-cysteine + Acceptor (R07461, EC 2.8.1.4). Catalysed by tRNA uracil 4-sulfurtransferase: thiI (D5F53_20725).
